A KEGG organism pathway
Organism: Endosymbiont of Bathymodiolus septemdierum (Prokaryotes > Bacteria > other Gammaproteobacteria > unclassified Gammaproteobacteria)
Derived from the reference map by orthology, which does not show that the pathway is active here.

Reaction sequence 1
1. Phosphatidate => CDP-diacylglycerol. CTP + Phosphatidate <=> Diphosphate + CDP-diacylglycerol (R01799, EC 2.7.7.41). Catalysed by phosphatidate cytidylyltransferase: cdsA (BSEPE_0033).
2. CDP-diacylglycerol => Phosphatidylserine. CDP-diacylglycerol + L-Serine <=> CMP + Phosphatidylserine (R01800, EC 2.7.8.8). Catalysed by CDP-diacylglycerol---serine O-phosphatidyltransferase: pssA (BSEPE_0568).
3. Phosphatidylserine => Phosphatidylethanolamine. Phosphatidylserine <=> Phosphatidylethanolamine + CO2 (R02055, EC 4.1.1.65). Catalysed by phosphatidylserine decarboxylase: psd (BSEPE_0668).

Further reactions
  1,2-Diacyl-sn-glycerol => Phosphatidate. ATP + 1,2-Diacyl-sn-glycerol <=> ADP + Phosphatidate (R02240, EC 2.7.1.107). Catalysed by diacylglycerol kinase (ATP): dgkA (BSEPE_1438).
  sn-Glycerol 3-phosphate <=> Glycerone phosphate. sn-Glycerol 3-phosphate + NAD+ <=> Glycerone phosphate + NADH + H+ (R00842, EC 1.1.1.94). Catalysed by glycerol-3-phosphate dehydrogenase (NAD(P)+): gpsA (BSEPE_0208).
  1-Acyl-sn-glycerol 3-phosphate => Phosphatidate. Phosphatidate + CoA <=> 1-Acyl-sn-glycerol 3-phosphate + Acyl-CoA (R02241, EC 2.3.1.51). Catalysed by 1-acyl-sn-glycerol-3-phosphate acyltransferase: plsC (BSEPE_0970).
  sn-Glycerol 3-phosphate <=> Glycerone phosphate. sn-Glycerol 3-phosphate + NADP+ <=> Glycerone phosphate + NADPH + H+ (R00844, EC 1.1.1.94). Catalysed by glycerol-3-phosphate dehydrogenase (NAD(P)+): gpsA.
  sn-Glycerol 3-phosphate => CDP-glycerol. CTP + sn-Glycerol 3-phosphate <=> Diphosphate + CDP-glycerol (R00856, EC 2.7.7.39). Catalysed by glycerol-3-phosphate cytidylyltransferase: BSEPE_1217.
  sn-Glycerol 3-phosphate => 1-Acyl-sn-glycerol 3-phosphate. Acyl phosphate + sn-Glycerol 3-phosphate <=> 1-Acyl-sn-glycerol 3-phosphate + Orthophosphate (R12241, EC 2.3.1.275). Catalysed by acyl phosphate:glycerol-3-phosphate acyltransferase: plsY (BSEPE_0172).
  CDP-diacylglycerol => Phosphatidylglycerophosphate. CDP-diacylglycerol + sn-Glycerol 3-phosphate <=> CMP + Phosphatidylglycerophosphate (R01801, EC 2.7.8.5). Catalysed by CDP-diacylglycerol---glycerol-3-phosphate 3-phosphatidyltransferase: BSEPE_0259.
  CDP-diacylglycerol + Phosphatidylglycerol => Cardiolipin. Phosphatidylglycerol + CDP-diacylglycerol <=> Cardiolipin + CMP (R02030, EC 2.7.8.41). Catalysed by cardiolipin synthase (CMP-forming): BSEPE_0388.

This pathway is Glycerophospholipid metabolism - Endosymbiont of Bathymodiolus septemdierum.
KEGG pathway ebh00564
Class: Metabolism > Lipid metabolism

Modules complete in this genome
  Phosphatidylethanolamine (PE) biosynthesis, PA => PS => PE (M00093)
